D-glucuronate degradation I in an organism or community that the file does not name
Subsystem of 382_genome (pavan-kumar-s/community_modelling), a genome-scale metabolic model of an organism or community that the file does not name. It holds 3 reactions and 2 genes.

1. L-Gulonate:NADP+ 6-oxidoreductase (rxn01079_c0), EC 1.1.1.19
   NADP + Gulonate ⇌ H+ + NADPH + Glucuronate  (cytosol)
   Genes: NODE_1_3722642_3723736
   KEGG R01481; MetaNetX MNXR100472

2. Xylitol:NADP+ 4-oxidoreductase (L-xylulose-forming) (rxn01392_c0), EC 1.1.1.10
   NADP + Xylitol ⇌ H+ + NADPH + L-Lyxulose  (cytosol)
   Genes: NODE_2_258814_259545
   MetaNetX MNXR105265

3. L-Gulonate:NADP+ 6-oxidoreductase (rxn15212_c0), EC 1.1.1.19
   NADP + Gulonate ⇌ H+ + NADPH + beta-D-Glucuronic acid  (cytosol)
   Genes: NODE_1_3722642_3723736